Limosilactobacillus_ingluviei_MAG_02_testmultiplegenomes (TheMEMOLab/SalmonMicrobialGenomeAtlas_SMGA): D-Glutamine and D-glutamate metabolism
Organism: Limosilactobacillus ingluviei
3 reactions and 2 genes.
The model file names no subsystems; reactions are grouped by the subsystem or pathway that their identifiers have in BiGG, VMH, KEGG or MetaCyc, so a group may be only a fragment of its pathway.

- L-Glutamate ⇌ D-Glutamate in the cytosol. glutamate racemase (EC 5.1.1.3), encoded by Limosilactobacillus_ingluviei_MAG_02__testmultiplegenomes.RAST.CDS.801.
- ATP + D-Glutamate + UDP-N-acetylmuramoyl-L-alanine → H+ + ADP + Phosphate + UDP-N-acetylmuramoyl-L-alanyl-D-glutamate in the cytosol. UDP N acetylmuramoyl L alanine D glutamate ligaseADP forming (EC 6.3.2.9), encoded by Limosilactobacillus_ingluviei_MAG_02__testmultiplegenomes.RAST.CDS.904.
- ATP + L-Alanine + UDP-N-acetylmuramate → H+ + ADP + Phosphate + UDP-N-acetylmuramoyl-L-alanine in the cytosol. UDP N acetylmuramate L alanine ligase ADP forming (EC 6.3.2.8), encoded by unknown gene.

Genes: Limosilactobacillus_ingluviei_MAG_02__testmultiplegenomes.RAST.CDS.801, Limosilactobacillus_ingluviei_MAG_02__testmultiplegenomes.RAST.CDS.904